Vibrio-natriegens-CCUG16371-M9 (27410/27410-2020-group-project-group-7_vibrio-natriegens): Aromatic Acid Breakdown
Organism: Vibrio natriegens
3 reactions and 6 genes.
The model file names no subsystems; reactions are grouped by the subsystem or pathway that their identifiers have in BiGG, VMH, KEGG or MetaCyc, so a group may be only a fragment of its pathway.

reaction | equation | compartment | EC | gene rule | PMID
HPA permease | H+ [periplasm] + 3 Hydroxyphenylacetic acid [periplasm] → H+ [cytosol] + 3 Hydroxyphenylacetic acid [cytosol] | several | - | WP_065303285.1 | -
HPA monooxygenase | H+ + NADH + O2 + 3 Hydroxyphenylacetic acid → H2O + NAD+ + 3-4-Dihydroxyphenylacetate | cytosol | 1.14.14.9 | WP_020335114.1 | -
Phenylacetic acid transport via outer membrane porin | Phenylacetic acid [extracellular space] ⇌ Phenylacetic acid [periplasm] | several | - | WP_065298280.1 or WP_065302839.1 or WP_065303233.1 or WP_065303664.1 | -

Genes: WP_065303285.1, WP_020335114.1, WP_065298280.1, WP_065302839.1, WP_065303233.1, WP_065303664.1